SRR9220104.asm1 (Gibbons-Lab/2021_microbiome_course_data): Fatty Acid Degradation
Organism: an organism or community that the file does not name
8 reactions and 10 genes.
The model file names no subsystems; reactions are grouped by the subsystem or pathway that their identifiers have in BiGG, VMH, KEGG or MetaCyc, so a group may be only a fragment of its pathway.

- Crotonoyl-CoA + H+ + NADH → Butanoyl-CoA + NAD+ in the cytosol. Acyl-CoA dehydrogenase (butanoyl-CoA) (EC 1.3.1.44, 1.3.1.9, 1.3.99.2), encoded by k141_251_191.
- H+ + Trans-Hex-2-enoyl-CoA + NADH ⇌ Hexanoyl-CoA (n-C6:0CoA) + NAD+ in the cytosol. Acyl-CoA dehydrogenase (hexanoyl-CoA) (EC 1.3.1.44), encoded by k141_107_322 or k141_251_191.
- NAD+ + Octanoyl-CoA (n-C8:0CoA) ⇌ H+ + NADH + Trans-Oct-2-enoyl-CoA in the cytosol. Acyl-CoA dehydrogenase (octanoyl-CoA) (EC 1.3.99.3), encoded by k141_107_322 or k141_251_191.
- ATP + CoA + Tetradecanoate (n-C14:0) → AMP + Diphosphate + Tetradecanoyl-CoA (n-C14:0CoA) in the cytosol. Fatty acid  CoA ligase  tetradecanoate, encoded by k141_31_6 or k141_441_516 or k141_442_101 or k141_521_73.
- NAD+ + Tetradecanoyl-CoA (n-C14:0CoA) ⇌ H+ + NADH + Trans-Tetradec-2-enoyl-CoA in the cytosol. Acyl-CoA dehydrogenase (tetradecanoyl-CoA) (EC 1.3.99.3), encoded by k141_107_322 or k141_251_191.
- (S)-3-Hydroxybutanoyl-CoA ⇌ (R)-3-Hydroxybutyryl-CoA in the cytosol. 3 hydroxyacyl CoA dehydratase  3 hydroxybutanoyl CoA, encoded by k141_441_497 or k141_464_5.
- (R)-3-Hydroxybutyryl-CoA + H2O → (R)-3-Hydroxybutanoate + CoA + H+ in the cytosol. R hydroxy acyl CoA thioesterase  C40, encoded by k141_107_45.
- (S)-3-Hydroxybutanoyl-CoA + 4 H+ → Crotonyl-CoA + H2O in the cytosol. HBCH, encoded by k141_440_58.